A KEGG organism pathway
Organism: Staphylococcus aureus subsp. aureus COL (MRSA) (Prokaryotes > Bacteria > Bacilli > Staphylococcus)
Genes are placed on KEGG's reference pathway by orthology. The organism may not use every step.

[Reactions]
L-Selenocysteine => L-Alanine + Hydrogen selenide. L-Selenocysteine + Reduced acceptor <=> Hydrogen selenide + L-Alanine + Acceptor (R03599, EC 4.4.1.16). Catalysed by cysteine desulfurase / selenocysteine lyase: SACOL0916.
L-Selenocysteine => L-Selenocystathionine. O-Phosphorylhomoserine + L-Selenocysteine <=> L-Selenocystathionine + Orthophosphate (R04944, EC 2.5.1.48). Catalysed by cystathionine gamma-synthase: SACOL0431.
L-Selenocystathionine => Selenohomocysteine. L-Selenocystathionine + H2O <=> Selenohomocysteine + Ammonia + Pyruvate (R04941, EC 4.4.1.13). Catalysed by cysteine-S-conjugate beta-lyase: SACOL0430.
Selenohomocysteine => L-Selenomethionine. Selenohomocysteine + 5-Methyltetrahydropteroyltri-L-glutamate <=> L-Selenomethionine + Tetrahydropteroyltri-L-glutamate (R09365, EC 2.1.1.13, 2.1.1.14). Catalysed by 5-methyltetrahydropteroyltriglutamate--homocysteine methyltransferase: metE (SACOL0428); methionine synthase / methylenetetrahydrofolate reductase (NADH): SACOL0429.
L-Selenomethionine => Selenomethionyl-tRNA(Met). ATP + L-Selenomethionine + tRNA(Met) <=> AMP + Diphosphate + Selenomethionyl-tRNA(Met) (R04773, EC 6.1.1.10). Catalysed by methionyl-tRNA synthetase: metS (SACOL0533).
L-Selenocysteine => L-Selenocystathionine. O-Succinyl-L-homoserine + L-Selenocysteine <=> L-Selenocystathionine + Succinate (R04946, EC 2.5.1.48). Catalysed by cystathionine gamma-synthase: SACOL0431.
Selenite => Hydrogen selenide. Hydrogen selenide + 3 NADP+ + 3 H2O <=> Selenite + 3 NADPH + 5 H+ (R03596, EC 1.8.1.9). Catalysed by thioredoxin reductase (NADPH): trxB (SACOL0829).
Methylselenic acid => Methaneselenol. 2 NADPH + 2 H+ + Methylselenic acid <=> 2 NADP+ + 2 H2O + Methaneselenol (R09372, EC 1.8.1.9). Catalysed by thioredoxin reductase (NADPH): trxB.

This pathway is Selenocompound metabolism - Staphylococcus aureus subsp. aureus COL (MRSA).
KEGG pathway sac00450
Class: Metabolism > Metabolism of other amino acids
